AGORA2 Bacillus cereus W: Tetrahydrobiopterin metabolism
Organism: Bacillus cereus W
4 reactions and 9 genes.

- GTP + H2O => 7,8-dihydroneopterin 3-triphosphate(4-) + Formate + H+ in the cytosol. GTP Cyclohydrolase I (EC 3.5.4.16), encoded by BCW_RS08760 or (WP_001982465.1 or BCW_RS01640).
- 4a-hydroxytetrahydrobiopterin => 6,7-dihydrobiopterin + H2O in the cytosol. Tetrahydrobiopterin-4A-Carbinolamine Dehydratase, encoded by BCW_RS12350 or WP_000979542.1.
- 6,7-dihydrobiopterin + H+ + NADH => NAD+ + 5,6,7,8-tetrahydrobiopterin in the cytosol. 6, 7-Dihydropteridine Reductase (EC 1.5.1.34), encoded by WP_000549346.1 or BCW_RS01605 or WP_000600095.1 or BCW_RS00065.
- 6,7-dihydrobiopterin + H+ + NADPH => NADP+ + 5,6,7,8-tetrahydrobiopterin in the cytosol. NADPH:6, 7-Dihydropteridine Oxidoreductase Ec:1.5.1.34, encoded by BCW_RS01605 or WP_000549346.1 or BCW_RS00065 or WP_000600095.1.